One subsystem of AGORA 1.03 Lactobacillus curvatus CRL 705, a genome-scale metabolic model of Lactobacillus curvatus CRL 705: 24 reactions and 14 genes.

reaction | equation | compartment | EC | gene rule | PMID
Carbamoyl-Phosphate Synthase (Glutamine-Hydrolysing) | 2 ATP + L-glutamine + H2O + Bicarbonate => 2 ADP + Carbamoyl phosphate + L-glutamate(1-) + 2 H+ + phosphate | cytosol | 6.3.5.5 | g.23895.CDS.1095 | -
aspartate carbamoyltransferase | L-aspartate(1-) + Carbamoyl phosphate => N-Carbamoyl-L-aspartate + H+ + phosphate | cytosol | 2.1.3.2 | g.23895.CDS.1508 | -
Dihydroorotase | (S)-dihydroorotate + H2O <=> N-Carbamoyl-L-aspartate + H+ | cytosol | 3.5.2.3 | g.23895.CDS.1287 | -
CTP Synthase (Glutamine) | ATP + L-glutamine + H2O + UTP => ADP + CTP + L-glutamate(1-) + 2 H+ + phosphate | cytosol | 6.3.4.2 | g.23895.CDS.1095 | -
dihydoorotic acid dehydrogenase (quinone8) | (S)-dihydroorotate + Ubiquinone-8 => Orotate + Ubiquinol-8 | cytosol | - | (g.23895.CDS.1792 or g.23895.CDS.959) and g.23895.CDS.1682 | -
Orotidine-5-phosphate pyrophosphate phosphoribosyltransferase | Orotate + 5-Phospho-alpha-D-ribose 1-diphosphate => Orotidine 5-phosphate + Diphosphate | cytosol | - | g.23895.CDS.1281 or g.23895.CDS.515 | -
Orotidine-5-Phosphate Decarboxylase | H+ + Orotidine 5-phosphate => CO2 + UMP | cytosol | 4.1.1.23 | g.23895.CDS.1447 | -
dihydroorotic acid (menaquinone-8) | (S)-dihydroorotate + Menaquinone 8 => Menaquinol 8 + Orotate | cytosol | - | (g.23895.CDS.959 or g.23895.CDS.1792) and g.23895.CDS.1682 | -
thymidine kinase GTPThymidine | GTP + Thymidine => dTMP + GDP + H+ | cytosol | - | - | -
Uridine Kinase (ATP:Uridine) | ATP + Uridine => ADP + H+ + UMP | cytosol | 2.7.1.213, 2.7.1.48 | g.23895.CDS.690 | -
cytidine kinase (dCTP:Cytidine) | Cytidine + dCTP => CMP + dCDP + H+ | cytosol | - | g.23895.CDS.690 | -
cytidine kinase (dUTP:Cytidine) | Cytidine + dUTP => CMP + dUDP + H+ | cytosol | - | g.23895.CDS.690 | -
cytidine kinase (dATP:Cytidine) | Cytidine + dATP => CMP + dADP + H+ | cytosol | - | g.23895.CDS.690 | -
cytidine kinase (dGTP:Cytidine) | Cytidine + dGTP => CMP + dGDP + H+ | cytosol | - | g.23895.CDS.690 | -
cytidine kinase (dTTP:Cytidine) | Cytidine + dTTP => CMP + dTDP + H+ | cytosol | - | g.23895.CDS.690 | -
uridine kinase (GTP:Uridine) | GTP + Uridine => GDP + H+ + UMP | cytosol | 2.7.1.48 | g.23895.CDS.690 | -
Urik3 | ITP(3-) + Uridine => H+ + IDP(3-) + UMP | cytosol | 2.7.1.48 | g.23895.CDS.690 | -
uridine kinase (UTP:Uridine) | Uridine + UTP => H+ + UDP + UMP | cytosol | - | g.23895.CDS.690 | -
uridine kinase (dCTP:Uridine) | dCTP + Uridine => dCDP + H+ + UMP | cytosol | - | g.23895.CDS.690 | -
uridine kinase (dUTP:Uridine) | dUTP + Uridine => dUDP + H+ + UMP | cytosol | - | g.23895.CDS.690 | -
uridine kinase (dATP:Uridine) | dATP + Uridine => dADP + H+ + UMP | cytosol | - | g.23895.CDS.690 | -
uridine kinase (dGTP:Uridine) | dGTP + Uridine => dGDP + H+ + UMP | cytosol | - | g.23895.CDS.690 | -
uridine kinase (dTTP:Uridine) | dTTP + Uridine => dTDP + H+ + UMP | cytosol | - | g.23895.CDS.690 | -
yUMP synthetase | alpha-D-Ribose 5-phosphate + uracil <=> H2O + Pseudouridine 5-phosphate | cytosol | - | (g.23895.CDS.219 and g.23895.CDS.1046) or unknown genes and g.23895.CDS.1801 and g.23895.CDS.220 and unknown genes | -

Genes: g.23895.CDS.1508, g.23895.CDS.1095, g.23895.CDS.1792, g.23895.CDS.959, g.23895.CDS.1682, g.23895.CDS.1287, g.23895.CDS.1447, g.23895.CDS.1281, g.23895.CDS.515, g.23895.CDS.690, g.23895.CDS.219, g.23895.CDS.1046, g.23895.CDS.1801, g.23895.CDS.220

Subsystem: Pyrimidine synthesis